One subsystem of SRR22360815_bin.4 (ParkinsonLab/Chicken_microbiome), a genome-scale metabolic model of an organism or community that the file does not name: 16 reactions and 6 genes.

reaction | equation | compartment | EC | gene rule | PMID
2-phospho-D-glycerate hydro-lyase (phosphoenolpyruvate-forming) | 2-Phospho-D-glycerate ⇌ H2O + Phosphoenolpyruvate | cytosol | 4.2.1.11 | k141_133553_4786_5910 or k141_90352_2_1021 | -
ATP:pyruvate 2-O-phosphotransferase | H+ + ADP + Phosphoenolpyruvate → ATP + Pyruvate | cytosol | 2.7.1.40 | k141_75631_3717_2347 | -
GTP:pyruvate 2-O-phosphotransferase | H+ + Phosphoenolpyruvate + GDP → Pyruvate + GTP | cytosol | 2.7.1.40 | k141_75631_3717_2347 | -
CTP:pyruvate 2-O-phosphotransferase | H+ + Phosphoenolpyruvate + CDP → Pyruvate + CTP | cytosol | 2.7.1.40 | k141_75631_3717_2347 | -
UTP:pyruvate 2-O-phosphotransferase | H+ + UDP + Phosphoenolpyruvate → Pyruvate + UTP | cytosol | 2.7.1.40 | k141_75631_3717_2347 | -
ITP:pyruvate 2-O-phosphotransferase | H+ + Phosphoenolpyruvate + IDP → Pyruvate + ITP | cytosol | 2.7.1.40 | k141_75631_3717_2347 | -
dATP:pyruvate 2-O-phosphotransferase | H+ + Phosphoenolpyruvate + dADP → Pyruvate + dATP | cytosol | 2.7.1.40 | k141_75631_3717_2347 | -
dGTP:pyruvate 2-O-phosphotransferase | H+ + Phosphoenolpyruvate + dGDP → Pyruvate + dGTP | cytosol | 2.7.1.40 | k141_75631_3717_2347 | -
NTP:pyruvate O2-phosphotransferase | H+ + Phosphoenolpyruvate + NDP → Pyruvate + NTP | cytosol | 2.7.1.40 | k141_75631_3717_2347 | -
D-fructose-1,6-bisphosphate D-glyceraldehyde-3-phosphate-lyase (glycerone-phosphate-forming) | D-fructose-1,6-bisphosphate ⇌ Glycerone-phosphate + Glyceraldehyde3-phosphate | cytosol | 4.1.2.13, 4.1.2.7 | k141_264_338_1264 | -
D-glyceraldehyde-3-phosphate aldose-ketose-isomerase | Glyceraldehyde3-phosphate ⇌ Glycerone-phosphate | cytosol | 5.3.1.1 | k141_90118_1127_1870 | -
Sedoheptulose 1,7-bisphosphate D-glyceraldehyde-3-phosphate-lyase | Sedoheptulose 1,7-bisphosphate ⇌ Glycerone-phosphate + D-Erythrose4-phosphate | cytosol | 4.1.2.13, 4.1.2.7 | k141_264_338_1264 | -
D-Fructose 1-phosphate D-glyceraldehyde-3-phosphate-lyase | D-fructose-1-phosphate ⇌ Glycerone-phosphate + D-Glyceraldehyde | cytosol | 4.1.2.13, 4.1.2.7 | k141_264_338_1264 | -
beta-D-fructose-1,6-bisphosphate D-glyceraldehyde-3-phosphate-lyase (glycerone-phosphate-forming) | 1,6-di-O-phosphonato-beta-D-fructofuranose ⇌ Glycerone-phosphate + Glyceraldehyde3-phosphate | cytosol | 4.1.2.13, 4.1.2.7 | k141_264_338_1264 | -
ATP:3-phospho-D-glycerate 1-phosphotransferase | ATP + 3-Phosphoglycerate ⇌ ADP + 1,3-Bisphospho-D-glycerate | cytosol | 2.7.2.3 | k141_90118_24_1115 | -
3-Phospho-D-erythronate hydro-lyase | 3-Phospho-D-erythronate ⇌ H2O + Phosphoenol-4-deoxy-3-tetrulosonate | cytosol | 4.2.1.11 | k141_133553_4786_5910 or k141_90352_2_1021 | -

Genes: k141_75631_3717_2347, k141_133553_4786_5910, k141_90352_2_1021, k141_90118_1127_1870, k141_264_338_1264, k141_90118_24_1115

Subsystem: glycolysis II (from fructose 6-phosphate)